AGORA2 Clostridium clostridioforme 90A4: Squalene and cholesterol synthesis
Organism: Clostridium clostridioforme 90A4
3 reactions and 7 genes.

- Farnesyl diphosphate <=> alpha-Farnesene + Diphosphate in the cytosol. (2E,6E)-farnesyl-diphosphate diphosphate-lyase(alpha-farnesene-forming), encoded by HMPREF1081_RS22730 or WP_002586760.1.
- Isopentenyl diphosphate <=> Dimethylallyl diphosphate in the cytosol. Isopentenyl-Diphosphate D-Isomerase (EC 5.3.3.2), encoded by HMPREF1081_RS03185 or WP_002588409.1.
- ATP + (R)-mevalonate => (R)-5-phosphonatomevalonate(3-) + ADP + H+ in the cytosol. Mevalonate Kinase (ATP) Cytosol, encoded by WP_002583570.1 or HMPREF1081_RS01885 or HMPREF1081_RS13310.

Genes: HMPREF1081_RS22730, WP_002586760.1, HMPREF1081_RS03185, WP_002588409.1, WP_002583570.1, HMPREF1081_RS01885, HMPREF1081_RS13310